One subsystem of Leptolyngbya_sp.O-77 (paromita98/RECONSTRUCTION-OF-GENOME-SCALE-METABOLIC-MODEL), a genome-scale metabolic model of an organism or community that the file does not name: 3 reactions and 2 genes.

1. ATP:L-aspartate 4-phosphotransferase, EC 2.7.2.4
   ATP + L-Aspartate <-> ADP + 4-Phospho-L-aspartate  (cytosol)
   KEGG R00480; MetaNetX MNXR96085

2. L-Aspartate-4-semialdehyde:NADP+ oxidoreductase (phosphorylating), EC 1.2.1.11
   Phosphate + NADP + L-Aspartate4-semialdehyde <-> H+ + NADPH + 4-Phospho-L-aspartate  (cytosol)
   Genes: NZ_AP017367_1_4142046_4141057
   KEGG R02291; MetaNetX MNXR96039

3. L-2,4-diaminobutyrate:2-oxoglutarate 4-aminotransferase, EC 2.6.1.76
   L-Glutamate + L-Aspartate4-semialdehyde <-> 2-Oxoglutarate + L-2,4-Diaminobutyrate  (cytosol)
   Genes: NZ_AP017367_1_4855117_4853894
   KEGG R06977; MetaNetX MNXR97074

Genes: NZ_AP017367_1_4142046_4141057, NZ_AP017367_1_4855117_4853894

Subsystem: ectoine biosynthesis